One subsystem of AGORA2 uncultured Clostridium sp ERR1022385, a genome-scale metabolic model of uncultured Clostridium sp ERR1022385, version 2.01: 43 reactions and 58 genes.

- N-acetylmuramate 6-phosphate + H2O => N-acetyl-D-glucosamine 6-phosphate(2-) + D-lactate in the cytosol. N-acetylmuramate 6-phosphate hydrolase (EC 4.2.1.126), encoded by uncultured_Clostridium_sp_ERR1022385.RAST.CDS.3795.
- N-Acetyl-D-glucosamine(anhydrous)N-Acetylmuramyl-tripeptide + H2O => L-alanine-D-glutamate-meso-2,6-diaminoheptanedioate + N-Acetyl-D-glucosamine(anhydrous)N-Acetylmuramic acid in the cytosol. N-Acetyl-D-glucosamine(anhydrous)N-Acetylmuramyl-tripeptide amidase, encoded by uncultured_Clostridium_sp_ERR1022385.RAST.CDS.6309 or uncultured_Clostridium_sp_ERR1022385.RAST.CDS.5954 or uncultured_Clostridium_sp_ERR1022385.RAST.CDS.4390 or uncultured_Clostridium_sp_ERR1022385.RAST.CDS.5544.
- L-alanine-D-glutamate <=> L-alanine-L-glutamate in the cytosol. L-alanyl-gamma-glutamate epimerase (EC 5.1.1.20), encoded by uncultured_Clostridium_sp_ERR1022385.RAST.CDS.5596.
- 1,6-anhydrous-N-Acetylmuramyl-tripeptide + H2O => L-alanine-D-glutamate-meso-2,6-diaminoheptanedioate + 1,6-anhydrous-N-Acetylmuramate in the cytosol. anhydrous-N-Acetylmuramyl-tripeptide amidase, encoded by uncultured_Clostridium_sp_ERR1022385.RAST.CDS.4390 or uncultured_Clostridium_sp_ERR1022385.RAST.CDS.5544 or uncultured_Clostridium_sp_ERR1022385.RAST.CDS.5954 or uncultured_Clostridium_sp_ERR1022385.RAST.CDS.6309.
- 1,6-anhydrous-N-Acetylmuramyl-tetrapeptide + H2O => L-alanine-D-glutamate-meso-2,6-diaminoheptanedioate-D-alanine + 1,6-anhydrous-N-Acetylmuramate in the cytosol. anhydrous-N-Acetylmuramyl-tetrapeptide amidase, encoded by uncultured_Clostridium_sp_ERR1022385.RAST.CDS.6309 or uncultured_Clostridium_sp_ERR1022385.RAST.CDS.5954 or uncultured_Clostridium_sp_ERR1022385.RAST.CDS.5544 or uncultured_Clostridium_sp_ERR1022385.RAST.CDS.4390.
- N-Acetyl-beta-D-mannosaminyl-1,4-N-acetyl-D- glucosaminyldiphosphoundecaprenol + 45 CDPglycerol <=> 45 CMP + 45 H+ + Prenol-45n teichoic acid in the cytosol. CDP-glycerol polyglycerophosphate glycerophosphotransferase, no gene assigned. MetaNetX MNXR28650.
- 45 D-alanine + 45 ATP + Prenol-45n teichoic acid => 45 AMP + 45 H2O + 45 Diphosphate + Prenol-45n teichoic acid-alanine substituted in the cytosol. D-alanine-polyphosphoribitol ligase, no gene assigned. MetaNetX MNXR28649.
- Peptidoglycan polymer (n-1 subunits) + Prenol-45n teichoic acid-alanine substituted <=> glycerol teichoic acid (n=45), linked, D-ala substituted + Undecaprenyl phosphate in the cytosol. Teichoic acid D-alanine substituted export, encoded by uncultured_Clostridium_sp_ERR1022385.RAST.CDS.3602 and (uncultured_Clostridium_sp_ERR1022385.RAST.CDS.3601 or uncultured_Clostridium_sp_ERR1022385.RAST.CDS.2942). MetaNetX MNXR28654.
- UDP-N-acetyl-alpha-D-glucosamine(2-) + Undecaprenyl phosphate => UMP + Undecaprenyl diphospho N-acetyl-glucosamine in the cytosol. UDP-N-acetylglucosamine:undecaprenylphosphate N-acetylglucosamine -1-phosphate transferase (EC 2.7.8.33), no gene assigned. MetaNetX MNXR81467.
- H2O + 30 UDP-N-acetyl-D-galactosamine(2-) + 30 UDPglucose <=> minor teichoic acid (acetylgalactosamine glucose phosphate, n=30) + 30 UDP + 30 UMP in the cytosol. Minor teichoic acid synthesis (n=30), no gene assigned. MetaNetX MNXR84311.
- UDP-N-acetylmuramoyl-L-alanyl-gamma-D-glutamyl-L-lysyl-D-alanyl-D-alanine + Undecaprenyl phosphate => Undecaprenyl-diphospho-N-acetylmuramoyl-L-alanyl-gamma-D-glutamyl-L-lysyl-D-alanyl-D-alanine + UMP in the cytosol. phospho-N-acetylmuramoyl-pentapeptide-transferase (gamma-glutamate) (EC 2.7.8.13), encoded by uncultured_Clostridium_sp_ERR1022385.RAST.CDS.3027 or uncultured_Clostridium_sp_ERR1022385.RAST.CDS.2700 or uncultured_Clostridium_sp_ERR1022385.RAST.CDS.5903. MetaNetX MNXR55822.
- Undecaprenyl-diphospho-N-acetylmuramoyl-L-alanyl-gamma-D-glutamyl-L-lysyl-D-alanyl-D-alanine + UDP-N-acetyl-alpha-D-glucosamine(2-) => H+ + Undecaprenyl-diphospho-N-acetylmuramoyl-(N-acetylglucosamine)-L-alanyl-gamma-D-glutamyl-L-lysyl-D-alanyl-D-alanine + UDP in the cytosol. UDP-N-acetylglucosamine-N-acetylmuramyl-(pentapeptide)pyrophosphoryl-undecaprenol N-acetylglucosamine transferase (EC 2.4.1.227), encoded by uncultured_Clostridium_sp_ERR1022385.RAST.CDS.3029 or uncultured_Clostridium_sp_ERR1022385.RAST.CDS.5009. MetaNetX MNXR55984.
- ATP + Ammonium + Undecaprenyl-diphospho-N-acetylmuramoyl-(N-acetylglucosamine)-L-alanyl-gamma-D-glutamyl-L-lysyl-D-alanyl-D-alanine => ADP + H+ + phosphate + Undecaprenyl-diphospho-N-acetylmuramoyl-(N-acetylglucosamine)-L-alanyl-D-isoglutaminyl-L-lysyl-D-alanyl-D-alanine in the cytosol. glutamine synthetase (uaaGgla) (EC 6.3.1.2), encoded by uncultured_Clostridium_sp_ERR1022385.RAST.CDS.6012 or uncultured_Clostridium_sp_ERR1022385.RAST.CDS.2545. MetaNetX MNXR83020.
- Undecaprenyl phosphate + UDP-N-acetylmuramoyl-L-alanyl-D-glutamyl-meso-2,6-diaminopimeloyl-D-alanyl-D-alanine => Undecaprenyl-diphospho-N-acetylmuramoyl-L-alanyl-D-glutamyl-meso-2,6-diaminopimeloyl-D-alanyl-D-alanine + UMP in the cytosol. phospho-N-acetylmuramoyl-pentapeptide-transferase (meso-2,6-diaminopimelate) (EC 2.7.8.13), encoded by uncultured_Clostridium_sp_ERR1022385.RAST.CDS.3027 or uncultured_Clostridium_sp_ERR1022385.RAST.CDS.2700 or uncultured_Clostridium_sp_ERR1022385.RAST.CDS.5903. MetaNetX MNXR4101.
- UDP-N-acetyl-alpha-D-glucosamine(2-) + Undecaprenyl-diphospho-N-acetylmuramoyl-L-alanyl-D-glutamyl-meso-2,6-diaminopimeloyl-D-alanyl-D-alanine => H+ + Undecaprenyl-diphospho-N-acetylmuramoyl-(N-acetylglucosamine)-L-ala-D-glu-meso-2,6-diaminopimeloyl-D-ala-D-ala + UDP in the cytosol. UDP-N-acetylglucosamine-N-acetylmuramyl-(pentapeptide)pyrophosphoryl-undecaprenol N-acetylglucosamine transferase (EC 2.4.1.227), encoded by uncultured_Clostridium_sp_ERR1022385.RAST.CDS.5009 or uncultured_Clostridium_sp_ERR1022385.RAST.CDS.3029. MetaNetX MNXR55985.
- ATP + Ammonium + Undecaprenyl-diphospho-N-acetylmuramoyl-(N-acetylglucosamine)-L-ala-D-glu-meso-2,6-diaminopimeloyl-D-ala-D-ala => ADP + H+ + phosphate + Undecaprenyl-diphospho-N-acetylmuramoyl-(N-acetylglucosamine)-L-alanyl-D-glutaminyl-meso-2,6-diaminopimeloyl-D-alanyl-D-alanine in the cytosol. glutamine synthetase (uaagmda) (EC 6.3.1.2), encoded by uncultured_Clostridium_sp_ERR1022385.RAST.CDS.2545 or uncultured_Clostridium_sp_ERR1022385.RAST.CDS.6012. MetaNetX MNXR83021.
- Peptidoglycan polymer (n-1 subunits) + H+ + Undecaprenyl-diphospho-N-acetylmuramoyl-(N-acetylglucosamine)-L-ala-D-glu-meso-2,6-diaminopimeloyl-D-ala-D-ala => Peptidoglycan polymer (n subunits) + CO2 + Undecaprenyl diphosphate in the cytosol. Peptidoglycan subunit synthesis, encoded by uncultured_Clostridium_sp_ERR1022385.RAST.CDS.1222 or uncultured_Clostridium_sp_ERR1022385.RAST.CDS.4692 or uncultured_Clostridium_sp_ERR1022385.RAST.CDS.1939. MetaNetX MNXR67415.
- H2O + Undecaprenyl diphosphate => H+ + phosphate + Undecaprenyl phosphate in the cytosol. undecaprenyl-diphosphatase (EC 3.6.1.27), encoded by uncultured_Clostridium_sp_ERR1022385.RAST.CDS.3115 or uncultured_Clostridium_sp_ERR1022385.RAST.CDS.4529. MetaNetX MNXR55989.
- Peptidoglycan polymer (n-1 subunits) + Prenol-45n teichoic acid-glucose substituted <=> glycerol teichoic acid (n=45), linked, glucose substituted + Undecaprenyl phosphate in the cytosol. Teichoic acid glucose substituted export, encoded by (uncultured_Clostridium_sp_ERR1022385.RAST.CDS.3601 or uncultured_Clostridium_sp_ERR1022385.RAST.CDS.2942) and uncultured_Clostridium_sp_ERR1022385.RAST.CDS.3602. MetaNetX MNXR28653.
- Peptidoglycan polymer (n-1 subunits) + Prenol-45n teichoic acid <=> glycerol teichoic acid (n=45), linked, unsubstituted + Undecaprenyl phosphate in the cytosol. Teichoic acid unsubstituted export, encoded by uncultured_Clostridium_sp_ERR1022385.RAST.CDS.3602 and (uncultured_Clostridium_sp_ERR1022385.RAST.CDS.3601 or uncultured_Clostridium_sp_ERR1022385.RAST.CDS.2942). MetaNetX MNXR28652.
- Prenol-45n teichoic acid + 45 UDPglucose <=> 45 H+ + Prenol-45n teichoic acid-glucose substituted + 45 UDP in the cytosol. Polyglycerol-phosphate alpha-glucosyltransferase, no gene assigned. MetaNetX MNXR80491.
- Acetyl-CoA + D-Glucosamine 1-phosphate => N-Acetyl-D-glucosamine 1-phosphate + CoA + H+ in the cytosol. glucosamine-1-phosphate N-acetyltransferase (EC 2.3.1.157), encoded by (uncultured_Clostridium_sp_ERR1022385.RAST.CDS.5537 or uncultured_Clostridium_sp_ERR1022385.RAST.CDS.3522) and uncultured_Clostridium_sp_ERR1022385.RAST.CDS.5537. MetaNetX MNXR2417.
- ATP + Ammonium + Undecaprenyl-diphospho-N-acetylmuramoyl-(N-acetylglucosamine)-L-alanyl-D-glutamyl-L-lysyl-D-alanyl-D-alanine => ADP + H+ + phosphate + Undecaprenyl-diphospho-N-acetylmuramoyl-(N-acetylglucosamine)-L-alanyl-D-glutaminyl-L-lysyl-D-alanyl-D-alanine in the cytosol. glutamine synthetase (uaaAgld) (EC 6.3.1.2), encoded by uncultured_Clostridium_sp_ERR1022385.RAST.CDS.2545 or uncultured_Clostridium_sp_ERR1022385.RAST.CDS.6012. MetaNetX MNXR83019.
- H2O + two disacharide linked murein units, pentapeptide crosslinked tetrapeptide (A2pm->D-ala) (middle of chain) <=> D-alanine + two disacharide linked murein units, tetrapeptide corsslinked tetrapeptide (A2pm->D-ala) (middle of chain) in the cytosol. murein D,D-carboxypeptidase (murein5px4p) (periplasm), encoded by uncultured_Clostridium_sp_ERR1022385.RAST.CDS.1318 or uncultured_Clostridium_sp_ERR1022385.RAST.CDS.5135 or uncultured_Clostridium_sp_ERR1022385.RAST.CDS.4210 or uncultured_Clostridium_sp_ERR1022385.RAST.CDS.1019 or uncultured_Clostridium_sp_ERR1022385.RAST.CDS.5344 or uncultured_Clostridium_sp_ERR1022385.RAST.CDS.2939 or uncultured_Clostridium_sp_ERR1022385.RAST.CDS.6524 or uncultured_Clostridium_sp_ERR1022385.RAST.CDS.2120 or uncultured_Clostridium_sp_ERR1022385.RAST.CDS.1014 or uncultured_Clostridium_sp_ERR1022385.RAST.CDS.3941.
- H2O + two linked disacharide pentapeptide and tetrapeptide murein units (uncrosslinked, middle of chain) <=> D-alanine + two linked disacharide tetrapeptide murein units (uncrosslinked, middle of chain) in the cytosol. murein D,D-carboxypeptidase (murein5p4p) (periplasm), encoded by uncultured_Clostridium_sp_ERR1022385.RAST.CDS.1019 or uncultured_Clostridium_sp_ERR1022385.RAST.CDS.5135 or uncultured_Clostridium_sp_ERR1022385.RAST.CDS.4210 or uncultured_Clostridium_sp_ERR1022385.RAST.CDS.1318 or uncultured_Clostridium_sp_ERR1022385.RAST.CDS.6524 or uncultured_Clostridium_sp_ERR1022385.RAST.CDS.2939 or uncultured_Clostridium_sp_ERR1022385.RAST.CDS.5344 or uncultured_Clostridium_sp_ERR1022385.RAST.CDS.3941 or uncultured_Clostridium_sp_ERR1022385.RAST.CDS.1014 or uncultured_Clostridium_sp_ERR1022385.RAST.CDS.2120.
- 24 D-alanine + 24 ATP + Stearoyllipoteichoic acid (n=24), linked, unsubstituted => 24 AMP + 24 H2O + 24 Diphosphate + Stearoyllipoteichoic acid (n=24), linked, D-alanine substituted in the cytosol. Stearoyl-lipoteichoic acid synthesis n=24 unlinked D-alanine substituted, no gene assigned. MetaNetX MNXR28775.
- H2O + three disacharide linked murein units (tetrapeptide crosslinked tetrapeptide (A2pm->D-ala) & tetrapeptide corsslinked tetrapepti... <Preview truncated at 128 characters> <=> three disacharide linked murein units (tetrapeptide crosslinked tetrapeptide (A2pm->D-ala), one uncrosslinked tetrapaptide) (mid... <Preview truncated at 128 characters> in the cytosol. murein D,D-endopeptidase (murein4px4px4p) (periplasm), encoded by uncultured_Clostridium_sp_ERR1022385.RAST.CDS.6524 or uncultured_Clostridium_sp_ERR1022385.RAST.CDS.5344 or uncultured_Clostridium_sp_ERR1022385.RAST.CDS.2939 or uncultured_Clostridium_sp_ERR1022385.RAST.CDS.3941 or uncultured_Clostridium_sp_ERR1022385.RAST.CDS.2120 or uncultured_Clostridium_sp_ERR1022385.RAST.CDS.1014 or uncultured_Clostridium_sp_ERR1022385.RAST.CDS.1019 or uncultured_Clostridium_sp_ERR1022385.RAST.CDS.1318 or uncultured_Clostridium_sp_ERR1022385.RAST.CDS.4210 or uncultured_Clostridium_sp_ERR1022385.RAST.CDS.5135.
- D-Glucosamine 1-phosphate <=> D-Glucosamine 6-phosphate in the cytosol. phosphoglucosamine mutase (EC 5.4.2.10), encoded by uncultured_Clostridium_sp_ERR1022385.RAST.CDS.1074 or uncultured_Clostridium_sp_ERR1022385.RAST.CDS.4546 or uncultured_Clostridium_sp_ERR1022385.RAST.CDS.884 or uncultured_Clostridium_sp_ERR1022385.RAST.CDS.3597 or uncultured_Clostridium_sp_ERR1022385.RAST.CDS.1075. MetaNetX MNXR4183.
- 1,2-Diacyl-sn-glycerol (dioctadecanoyl, n-C18:0) + UDPglucose => H+ + Monoglucosyl-1,2 distearoylglycerol + UDP in the cytosol. Stearoyl-UDP-glucosyltransferase monoglucosyl, no gene assigned. MetaNetX MNXR94335.
- Monoglucosyl-1,2 distearoylglycerol + UDPglucose => Diglucosyl-1,2 distearoylglycerol + H+ + UDP in the cytosol. Stearoyl-UDP-glucosyltransferase diglucosyl, no gene assigned. MetaNetX MNXR80518.
- 24 CDPglycerol + Diglucosyl-1,2 distearoylglycerol <=> 24 CMP + 24 H+ + Stearoyllipoteichoic acid (n=24), linked, unsubstituted in the cytosol. stearoyl-lipoteichoic acid synthesis (n=24), linked, unsubstituted (EC 2.7.8.12), no gene assigned. MetaNetX MNXR28748.
- Stearoyllipoteichoic acid (n=24), linked, unsubstituted + 24 UDPglucose <=> 24 H+ + Stearoyllipoteichoic acid (n=24), linked, glucose substituted + 24 UDP in the cytosol. Stearoyl-lipoteichoic acsd synthesis n=24 linked glucose substituted, no gene assigned. MetaNetX MNXR80536.
- Stearoyllipoteichoic acid (n=24), linked, unsubstituted + 24 UDP-N-acetyl-alpha-D-glucosamine(2-) <=> 24 H+ + Stearoyllipoteichoic acid (n=24), linked, N-acetyl-D-glucosamine + 24 UDP in the cytosol. stearoyl-lipoteichoic acid synthesis (n=24), linked, N-acetylglucosamine substituted (EC 2.7.8.-), no gene assigned. MetaNetX MNXR67456.
- dTDP-4-dehydro-6-deoxy-alpha-D-glucose(2-) + L-glutamate => 2-Oxoglutarate + dTDP-4-amino-4,6-dideoxy-D-galactose in the cytosol. dTDP-4-amino-4,6-dideoxy-D-glucose transaminase (EC 2.6.1.59), encoded by uncultured_Clostridium_sp_ERR1022385.RAST.CDS.3721. MetaNetX MNXR76035.
- dTDP-4-dehydro-6-deoxy-alpha-D-glucose(2-) => dTDP-4-dehydro-6-deoxy-L-mannose(2-) in the cytosol. DTDP-4-Dehydrorhamnose 3, 5-Epimerase (EC 5.1.3.13), encoded by uncultured_Clostridium_sp_ERR1022385.RAST.CDS.1086 or uncultured_Clostridium_sp_ERR1022385.RAST.CDS.2940 or uncultured_Clostridium_sp_ERR1022385.RAST.CDS.3603. MetaNetX MNXR74752.
- GDP-L-rhamnose + NADP+ <=> GDP-4-oxo-L-rhamnose + H+ + NADPH in the cytosol. dTDP-6-deoxy-L-mannose:NADP+ 4-oxidoreductase, encoded by uncultured_Clostridium_sp_ERR1022385.RAST.CDS.3666 or uncultured_Clostridium_sp_ERR1022385.RAST.CDS.5975 or uncultured_Clostridium_sp_ERR1022385.RAST.CDS.1087 or uncultured_Clostridium_sp_ERR1022385.RAST.CDS.6173 or uncultured_Clostridium_sp_ERR1022385.RAST.CDS.339.
- D-Alanyl-D-alanine + ATP + UDP-N-acetylmuramoyl-L-alanyl-gamma-D-glutamyl-L-lysine <=> ADP + H+ + phosphate + UDP-N-acetylmuramoyl-L-alanyl-gamma-D-glutamyl-L-lysyl-D-alanyl-D-alanine in the cytosol. UDP-N-acetylmuramoyl-L-alanyl-D-glutamyl-L-lysine:alanyl-D-alanine, encoded by uncultured_Clostridium_sp_ERR1022385.RAST.CDS.3026 or uncultured_Clostridium_sp_ERR1022385.RAST.CDS.5629.
- H+ + NADPH + UDP-N-acetyl-3-O-(1-carboxyvinyl)-D-glucosamine => NADP+ + UDP-N-acetylmuramate in the cytosol. UDP-N-acetylenolpyruvoylglucosamine reductase (EC 1.1.1.158), encoded by uncultured_Clostridium_sp_ERR1022385.RAST.CDS.5892 or uncultured_Clostridium_sp_ERR1022385.RAST.CDS.921. MetaNetX MNXR55988.
- L-alanine + ATP + UDP-N-acetylmuramate => ADP + H+ + phosphate + UDP-N-acetylmuramoyl-L-alanine in the cytosol. UDP-N-acetylmuramoyl-L-alanine synthetase (EC 6.3.2.8), encoded by uncultured_Clostridium_sp_ERR1022385.RAST.CDS.4674 or uncultured_Clostridium_sp_ERR1022385.RAST.CDS.2930. MetaNetX MNXR55986.
- ATP + D-Glutamate + UDP-N-acetylmuramoyl-L-alanine => ADP + H+ + phosphate + UDP-N-acetylmuramoyl-L-alanyl-D-glutamate in the cytosol. UDP-N-acetylmuramoyl-L-alanyl-D-glutamate synthetase (EC 6.3.2.9), encoded by uncultured_Clostridium_sp_ERR1022385.RAST.CDS.1901 or uncultured_Clostridium_sp_ERR1022385.RAST.CDS.1625. MetaNetX MNXR5205.
- meso-2,6-Diaminoheptanedioate + ATP + UDP-N-acetylmuramoyl-L-alanyl-D-glutamate => ADP + H+ + phosphate + UDP-N-acetylmuramoyl-L-alanyl-D-gamma-glutamyl-meso-2,6-diaminopimelate in the cytosol. UDP-N-acetylmuramoyl-L-alanyl-D-glutamyl-meso-2,6-diaminopimelate synthetase (EC 6.3.2.13), encoded by uncultured_Clostridium_sp_ERR1022385.RAST.CDS.3031 or uncultured_Clostridium_sp_ERR1022385.RAST.CDS.1644. MetaNetX MNXR5186.
- D-Alanyl-D-alanine + ATP + UDP-N-acetylmuramoyl-L-alanyl-D-gamma-glutamyl-meso-2,6-diaminopimelate => ADP + H+ + phosphate + UDP-N-acetylmuramoyl-L-alanyl-D-glutamyl-meso-2,6-diaminopimeloyl-D-alanyl-D-alanine in the cytosol. UDP-N-acetylmuramoyl-L-alanyl-D-glutamyl-meso-2,6-diaminopimeloyl-D-alanyl-D-alanine synthetase (EC 6.3.2.15), encoded by uncultured_Clostridium_sp_ERR1022385.RAST.CDS.3026 or uncultured_Clostridium_sp_ERR1022385.RAST.CDS.5629. MetaNetX MNXR5251.
- H2O + UDP-N-acetylmuramoyl-L-alanyl-D-gamma-glutamyl-meso-2,6-diaminopimelate-D-alanine => D-alanine + UDP-N-acetylmuramoyl-L-alanyl-D-gamma-glutamyl-meso-2,6-diaminopimelate in the cytosol. UDP-N-acetylmuramoyl-L-alanyl-D-gamma-glutamyl-meso-2,6-diaminopimelate-D-alanine L,D-carboxypeptidase, encoded by uncultured_Clostridium_sp_ERR1022385.RAST.CDS.658.

Subsystem: Cell wall biosynthesis